output_orthofinder_from_CFT073 (PaulineGHG/aucomana): Entner-Doudoroff pathway III (semi-phosphorylative)
Organism: an organism or community that the file does not name
5 reactions and 8 genes.

1. Enolase
   2-phospho-D-glycerate <-> H2O + phosphoenolpyruvate  (cytosol)
   Genes: UTI89_C3148

2. Pyruvate kinase I
   H+ + phosphoenolpyruvate + ADP -> pyruvate + ATP  (cytosol)
   Genes: (UTI89_C1868) or (UTI89_C2058)

3. Probable phosphoglycerate mutase 2
   2-phospho-D-glycerate <-> 3-phospho-D-glycerate  (cytosol)
   Genes: (UTI89_C4157) or (UTI89_C5168) or (UTI89_C0752)

4. 2-dehydro-3-deoxygluconokinase
   2-dehydro-3-deoxy-D-gluconate + ATP -> H+ + 2-dehydro-3-deoxy-D-gluconate 6-phosphate + ADP  (cytosol)
   Genes: UTI89_C4058

5. KHG/KDPG aldolase
   2-dehydro-3-deoxy-D-gluconate 6-phosphate -> pyruvate + D-glyceraldehyde 3-phosphate  (cytosol)
   Genes: UTI89_C2053